lane122s000518_bin.1.p (franciscozorrilla/soil_auxo): Alternate Carbon and Nitrogen source, Amines and Polyamines Metabolism
Organism: an organism or community that the file does not name
4 reactions and 1 gene.
The model file names no subsystems; reactions are grouped by the subsystem or pathway that their identifiers have in BiGG, VMH, KEGG or MetaCyc, so a group may be only a fragment of its pathway.

reaction | equation | compartment | EC | gene rule | PMID
BETALDHy: Betaine-aldehyde dehydrogenase | Betaine aldehyde + H2O + Nicotinamide adenine dinucleotide phosphate → Glycine betaine + 2 H+ + Nicotinamide adenine dinucleotide phosphate - reduced | cytosol | 1.2.1.8 | NODE_2_length_408320_cov_140_711564_286 | -
GBDM: Glycine betaine demethylase | Glycine betaine + H2O + O2 → N,N-Dimethylglycine + Formaldehyde + Hydrogen peroxide | cytosol | - | - | -
DMGDH2: Dimethylglycine dehydrogenase | N,N-Dimethylglycine + H2O + Nicotinamide adenine dinucleotide ⇌ Formaldehyde + H+ + Nicotinamide adenine dinucleotide - reduced + Sarcosine | cytosol | - | - | -
PTRCTA2: Putrescine Transaminase  pyruvate | Putrescine + Pyruvate → 4-Aminobutanal + L-Alanine | cytosol | - | - | -